Faecimonas_intestinavium_corn_gapFilled_adapted (ParkinsonLab/Chicken_microbiome): pentachlorophenol degradation
Organism: an organism or community that the file does not name
3 reactions and 1 gene.

1. 3-oxoadipate:NAD+ oxidoreductase, EC 1.3.1.32
   H+ + NADH + Maleylacetate => NAD + 3-Oxoadipate  (cytosol)
   Genes: k141_595_5777_7201

2. 3-oxoadipate:NADP+ oxidoreductase, EC 1.3.1.32
   H+ + NADPH + Maleylacetate => NADP + 3-Oxoadipate  (cytosol)
   Genes: k141_595_5777_7201

3. maleylacetate reductase, EC 1.3.1.32
   H+ + NADH + 5-Methylmaleylacetate => NAD + 2-Methyl-3-oxoadipate  (cytosol)
   Genes: k141_595_5777_7201